Fatty acid metabolism - Saimiri boliviensis boliviensis (Bolivian squirrel monkey) (part 1 of 2)
KEGG pathway sbq01212
Organism: Saimiri boliviensis boliviensis (Bolivian squirrel monkey) (Eukaryotes > Animals > Mammals > Primates)
Derived from the reference map by orthology, which does not show that the pathway is active here.
Class: Pathway map

[Fatty acid biosynthesis, elongation (module M00083, complete in this genome)]
1. Acetyl-[acyl-carrier protein] + Malonyl-[acyl-carrier protein] => Acetoacetyl-[acp]. Acetyl-[acyl-carrier protein] + Malonyl-[acyl-carrier protein] <=> Acetoacetyl-[acp] + CO2 + Acyl-carrier protein (R04355, EC 2.3.1.179, 2.3.1.85). Catalysed by fatty acid synthase, animal type: FASN (101045175); 3-oxoacyl-[acyl-carrier-protein] synthase II: OXSM (101054095).
2. Acetoacetyl-[acp] => (3R)-3-Hydroxybutanoyl-[acyl-carrier protein]. (3R)-3-Hydroxybutanoyl-[acyl-carrier protein] + NADP+ <=> Acetoacetyl-[acp] + NADPH + H+ (R04533, EC 2.3.1.85, 1.1.1.-). Catalysed by fatty acid synthase, animal type: FASN; carbonyl reductase 4 / 3-oxoacyl-[acyl-carrier protein] reductase beta subunit: CBR4 (101044331).
3. (3R)-3-Hydroxybutanoyl-[acyl-carrier protein] => But-2-enoyl-[acyl-carrier protein]. (3R)-3-Hydroxybutanoyl-[acyl-carrier protein] <=> But-2-enoyl-[acyl-carrier protein] + H2O (R04428, EC 2.3.1.85, 4.2.1.-). Catalysed by fatty acid synthase, animal type: FASN; 3-hydroxyacyl-thioester dehydratase, animal type: 101031682, 101032558.
4. But-2-enoyl-[acyl-carrier protein] => Butyryl-[acp]. Butyryl-[acp] + NADP+ <=> But-2-enoyl-[acyl-carrier protein] + NADPH + H+ (R04430, EC 2.3.1.85, 1.3.1.-). Catalysed by fatty acid synthase, animal type: FASN; mitochondrial enoyl-[acyl-carrier protein] reductase / trans-2-enoyl-CoA reductase: MECR (101029298).
5. Butyryl-[acp] + Malonyl-[acyl-carrier protein] => 3-Oxohexanoyl-[acp]. Butyryl-[acp] + Malonyl-[acyl-carrier protein] <=> 3-Oxohexanoyl-[acp] + CO2 + Acyl-carrier protein (R04952, EC 2.3.1.179, 2.3.1.85). Catalysed by fatty acid synthase, animal type: FASN; 3-oxoacyl-[acyl-carrier-protein] synthase II: OXSM.
6. 3-Oxohexanoyl-[acp] => (3R)-3-Hydroxyhexanoyl-[acyl-carrier protein]. (3R)-3-Hydroxyhexanoyl-[acyl-carrier protein] + NADP+ <=> 3-Oxohexanoyl-[acp] + NADPH + H+ (R04953, EC 2.3.1.85, 1.1.1.-). Catalysed by fatty acid synthase, animal type: FASN; carbonyl reductase 4 / 3-oxoacyl-[acyl-carrier protein] reductase beta subunit: CBR4.
7. (3R)-3-Hydroxyhexanoyl-[acyl-carrier protein] => trans-Hex-2-enoyl-[acp]. (3R)-3-Hydroxyhexanoyl-[acyl-carrier protein] <=> trans-Hex-2-enoyl-[acp] + H2O (R04954, EC 2.3.1.85, 4.2.1.-). Catalysed by fatty acid synthase, animal type: FASN; 3-hydroxyacyl-thioester dehydratase, animal type: 101031682, 101032558.
8. trans-Hex-2-enoyl-[acp] => Hexanoyl-[acp]. Hexanoyl-[acp] + NADP+ <=> trans-Hex-2-enoyl-[acp] + NADPH + H+ (R04956, EC 2.3.1.85, 1.3.1.-). Catalysed by fatty acid synthase, animal type: FASN; mitochondrial enoyl-[acyl-carrier protein] reductase / trans-2-enoyl-CoA reductase: MECR.
9. Hexanoyl-[acp] + Malonyl-[acyl-carrier protein] => 3-Oxooctanoyl-[acp]. Hexanoyl-[acp] + Malonyl-[acyl-carrier protein] <=> 3-Oxooctanoyl-[acp] + CO2 + Acyl-carrier protein (R04957, EC 2.3.1.179, 2.3.1.85). Catalysed by fatty acid synthase, animal type: FASN; 3-oxoacyl-[acyl-carrier-protein] synthase II: OXSM.
10. 3-Oxooctanoyl-[acp] => (3R)-3-Hydroxyoctanoyl-[acyl-carrier protein]. (3R)-3-Hydroxyoctanoyl-[acyl-carrier protein] + NADP+ <=> 3-Oxooctanoyl-[acp] + NADPH + H+ (R04536, EC 2.3.1.85, 1.1.1.-). Catalysed by fatty acid synthase, animal type: FASN; carbonyl reductase 4 / 3-oxoacyl-[acyl-carrier protein] reductase beta subunit: CBR4.
11. (3R)-3-Hydroxyoctanoyl-[acyl-carrier protein] => trans-Oct-2-enoyl-[acp]. (3R)-3-Hydroxyoctanoyl-[acyl-carrier protein] <=> trans-Oct-2-enoyl-[acp] + H2O (R04537, EC 2.3.1.85, 4.2.1.-). Catalysed by fatty acid synthase, animal type: FASN; 3-hydroxyacyl-thioester dehydratase, animal type: 101031682, 101032558.
12. trans-Oct-2-enoyl-[acp] => Octanoyl-[acp]. Octanoyl-[acp] + NADP+ <=> trans-Oct-2-enoyl-[acp] + NADPH + H+ (R04959, EC 2.3.1.85, 1.3.1.-). Catalysed by fatty acid synthase, animal type: FASN; mitochondrial enoyl-[acyl-carrier protein] reductase / trans-2-enoyl-CoA reductase: MECR.
13. Octanoyl-[acp] + Malonyl-[acyl-carrier protein] => 3-Oxodecanoyl-[acp]. Octanoyl-[acp] + Malonyl-[acyl-carrier protein] <=> 3-Oxodecanoyl-[acp] + CO2 + Acyl-carrier protein (R04960, EC 2.3.1.179, 2.3.1.85). Catalysed by fatty acid synthase, animal type: FASN; 3-oxoacyl-[acyl-carrier-protein] synthase II: OXSM.
14. 3-Oxodecanoyl-[acp] => (3R)-3-Hydroxydecanoyl-[acyl-carrier protein]. (3R)-3-Hydroxydecanoyl-[acyl-carrier protein] + NADP+ <=> 3-Oxodecanoyl-[acp] + NADPH (R04534, EC 2.3.1.85, 1.1.1.-). Catalysed by fatty acid synthase, animal type: FASN; carbonyl reductase 4 / 3-oxoacyl-[acyl-carrier protein] reductase beta subunit: CBR4.
15. (3R)-3-Hydroxydecanoyl-[acyl-carrier protein] => trans-Dec-2-enoyl-[acp]. (3R)-3-Hydroxydecanoyl-[acyl-carrier protein] <=> trans-Dec-2-enoyl-[acp] + H2O (R04535, EC 2.3.1.85, 4.2.1.-). Catalysed by fatty acid synthase, animal type: FASN; 3-hydroxyacyl-thioester dehydratase, animal type: 101031682, 101032558.
16. trans-Dec-2-enoyl-[acp] => Decanoyl-[acp]. Decanoyl-[acp] + NADP+ <=> trans-Dec-2-enoyl-[acp] + NADPH + H+ (R04962, EC 2.3.1.85, 1.3.1.-). Catalysed by fatty acid synthase, animal type: FASN; mitochondrial enoyl-[acyl-carrier protein] reductase / trans-2-enoyl-CoA reductase: MECR.
17. Decanoyl-[acp] + Malonyl-[acyl-carrier protein] => 3-Oxododecanoyl-[acp]. Decanoyl-[acp] + Malonyl-[acyl-carrier protein] <=> 3-Oxododecanoyl-[acp] + CO2 + Acyl-carrier protein (R04963, EC 2.3.1.179, 2.3.1.85). Catalysed by fatty acid synthase, animal type: FASN; 3-oxoacyl-[acyl-carrier-protein] synthase II: OXSM.
18. 3-Oxododecanoyl-[acp] => (3R)-3-Hydroxydodecanoyl-[acyl-carrier protein]. (3R)-3-Hydroxydodecanoyl-[acyl-carrier protein] + NADP+ <=> 3-Oxododecanoyl-[acp] + NADPH + H+ (R04964, EC 2.3.1.85, 1.1.1.-). Catalysed by fatty acid synthase, animal type: FASN; carbonyl reductase 4 / 3-oxoacyl-[acyl-carrier protein] reductase beta subunit: CBR4.
19. (3R)-3-Hydroxydodecanoyl-[acyl-carrier protein] => trans-Dodec-2-enoyl-[acp]. (3R)-3-Hydroxydodecanoyl-[acyl-carrier protein] <=> trans-Dodec-2-enoyl-[acp] + H2O (R04965, EC 2.3.1.85, 4.2.1.-). Catalysed by fatty acid synthase, animal type: FASN; 3-hydroxyacyl-thioester dehydratase, animal type: 101031682, 101032558.
20. trans-Dodec-2-enoyl-[acp] => Dodecanoyl-[acyl-carrier protein]. Dodecanoyl-[acyl-carrier protein] + NADP+ <=> trans-Dodec-2-enoyl-[acp] + NADPH + H+ (R04725, EC 2.3.1.85, 1.3.1.-). Catalysed by fatty acid synthase, animal type: FASN; mitochondrial enoyl-[acyl-carrier protein] reductase / trans-2-enoyl-CoA reductase: MECR.
21. Dodecanoyl-[acyl-carrier protein] + Malonyl-[acyl-carrier protein] => 3-Oxotetradecanoyl-[acp]. Dodecanoyl-[acyl-carrier protein] + Malonyl-[acyl-carrier protein] <=> 3-Oxotetradecanoyl-[acp] + CO2 + Acyl-carrier protein (R04726, EC 2.3.1.179, 2.3.1.85). Catalysed by fatty acid synthase, animal type: FASN; 3-oxoacyl-[acyl-carrier-protein] synthase II: OXSM.
22. 3-Oxotetradecanoyl-[acp] => (3R)-3-Hydroxytetradecanoyl-[acyl-carrier protein]. (3R)-3-Hydroxytetradecanoyl-[acyl-carrier protein] + NADP+ <=> 3-Oxotetradecanoyl-[acp] + NADPH + H+ (R04566, EC 2.3.1.85, 1.1.1.-). Catalysed by fatty acid synthase, animal type: FASN; carbonyl reductase 4 / 3-oxoacyl-[acyl-carrier protein] reductase beta subunit: CBR4.
23. (3R)-3-Hydroxytetradecanoyl-[acyl-carrier protein] => trans-Tetradec-2-enoyl-[acp]. (3R)-3-Hydroxytetradecanoyl-[acyl-carrier protein] <=> trans-Tetradec-2-enoyl-[acp] + H2O (R04568, EC 2.3.1.85, 4.2.1.-). Catalysed by fatty acid synthase, animal type: FASN; 3-hydroxyacyl-thioester dehydratase, animal type: 101031682, 101032558.
24. trans-Tetradec-2-enoyl-[acp] => Tetradecanoyl-[acp]. Tetradecanoyl-[acp] + NADP+ <=> trans-Tetradec-2-enoyl-[acp] + NADPH + H+ (R04967, EC 2.3.1.85, 1.3.1.-). Catalysed by fatty acid synthase, animal type: FASN; mitochondrial enoyl-[acyl-carrier protein] reductase / trans-2-enoyl-CoA reductase: MECR.
25. Tetradecanoyl-[acp] + Malonyl-[acyl-carrier protein] => 3-Oxohexadecanoyl-[acp]. Tetradecanoyl-[acp] + Malonyl-[acyl-carrier protein] <=> 3-Oxohexadecanoyl-[acp] + CO2 + Acyl-carrier protein (R04968, EC 2.3.1.179, 2.3.1.85). Catalysed by fatty acid synthase, animal type: FASN; 3-oxoacyl-[acyl-carrier-protein] synthase II: OXSM.
26. 3-Oxohexadecanoyl-[acp] => (3R)-3-Hydroxypalmitoyl-[acyl-carrier protein]. (3R)-3-Hydroxypalmitoyl-[acyl-carrier protein] + NADP+ <=> 3-Oxohexadecanoyl-[acp] + NADPH + H+ (R04543, EC 2.3.1.85, 1.1.1.-). Catalysed by fatty acid synthase, animal type: FASN; carbonyl reductase 4 / 3-oxoacyl-[acyl-carrier protein] reductase beta subunit: CBR4.
27. (3R)-3-Hydroxypalmitoyl-[acyl-carrier protein] => trans-Hexadec-2-enoyl-[acp]. (3R)-3-Hydroxypalmitoyl-[acyl-carrier protein] <=> trans-Hexadec-2-enoyl-[acp] + H2O (R04544, EC 2.3.1.85, 4.2.1.-). Catalysed by fatty acid synthase, animal type: FASN; 3-hydroxyacyl-thioester dehydratase, animal type: 101031682, 101032558.
28. trans-Hexadec-2-enoyl-[acp] => Hexadecanoyl-[acp]. Hexadecanoyl-[acp] + NADP+ <=> trans-Hexadec-2-enoyl-[acp] + NADPH + H+ (R04970, EC 2.3.1.85, 1.3.1.-). Catalysed by fatty acid synthase, animal type: FASN; mitochondrial enoyl-[acyl-carrier protein] reductase / trans-2-enoyl-CoA reductase: MECR.

[beta-Oxidation (module M00087, complete in this genome)]
1. Palmitoyl-CoA => trans-Hexadec-2-enoyl-CoA. Palmitoyl-CoA + FAD <=> trans-Hexadec-2-enoyl-CoA + FADH2 (R01279, EC 1.3.3.6, 1.3.8.7, 1.3.8.8, 1.3.8.9). Catalysed by acyl-CoA oxidase: ACOX3 (101029701), ACOX1 (101036109); acyl-CoA dehydrogenase: ACADM (101048274); long-chain-acyl-CoA dehydrogenase: ACADL (101034499); very long chain acyl-CoA dehydrogenase: ACADVL (101028298).
2. trans-Hexadec-2-enoyl-CoA <=> (S)-3-Hydroxyhexadecanoyl-CoA. (S)-3-Hydroxyhexadecanoyl-CoA <=> trans-Hexadec-2-enoyl-CoA + H2O (R04738, EC 4.2.1.17). Catalysed by enoyl-CoA hydratase: ECHS1 (101047632); enoyl-CoA hydratase / 3-hydroxyacyl-CoA dehydrogenase / 3,2-trans-enoyl-CoA isomerase: EHHADH (101049266); enoyl-CoA hydratase / long-chain 3-hydroxyacyl-CoA dehydrogenase: HADHA (101047074).
3. (S)-3-Hydroxyhexadecanoyl-CoA <=> 3-Oxopalmitoyl-CoA. (S)-3-Hydroxyhexadecanoyl-CoA + NAD+ <=> 3-Oxopalmitoyl-CoA + NADH + H+ (R04737, EC 1.1.1.211, 1.1.1.35). Catalysed by 3-hydroxyacyl-CoA dehydrogenase: HADH (101048002); enoyl-CoA hydratase / 3-hydroxyacyl-CoA dehydrogenase / 3,2-trans-enoyl-CoA isomerase: EHHADH; enoyl-CoA hydratase / long-chain 3-hydroxyacyl-CoA dehydrogenase: HADHA.
4. 3-Oxopalmitoyl-CoA <=> Tetradecanoyl-CoA + Acetyl-CoA. Tetradecanoyl-CoA + Acetyl-CoA <=> CoA + 3-Oxopalmitoyl-CoA (R03991, EC 2.3.1.16). Catalysed by acetyl-CoA acyltransferase 2: ACAA2 (101036389); acetyl-CoA acyltransferase: HADHB (101047392); acetyl-CoA acyltransferase 1: ACAA1 (101052252).
5. Tetradecanoyl-CoA => trans-Tetradec-2-enoyl-CoA. Tetradecanoyl-CoA + FAD <=> trans-Tetradec-2-enoyl-CoA + FADH2 (R03990, EC 1.3.3.6, 1.3.8.7, 1.3.8.8, 1.3.8.9). Catalysed by acyl-CoA oxidase: ACOX3, ACOX1; acyl-CoA dehydrogenase: ACADM; long-chain-acyl-CoA dehydrogenase: ACADL; very long chain acyl-CoA dehydrogenase: ACADVL.
6. trans-Tetradec-2-enoyl-CoA <=> (S)-3-Hydroxytetradecanoyl-CoA. (S)-3-Hydroxytetradecanoyl-CoA <=> trans-Tetradec-2-enoyl-CoA + H2O (R04740, EC 4.2.1.17). Catalysed by enoyl-CoA hydratase: ECHS1; enoyl-CoA hydratase / 3-hydroxyacyl-CoA dehydrogenase / 3,2-trans-enoyl-CoA isomerase: EHHADH; enoyl-CoA hydratase / long-chain 3-hydroxyacyl-CoA dehydrogenase: HADHA.
7. (S)-3-Hydroxytetradecanoyl-CoA <=> 3-Oxotetradecanoyl-CoA. (S)-3-Hydroxytetradecanoyl-CoA + NAD+ <=> 3-Oxotetradecanoyl-CoA + NADH (R04739, EC 1.1.1.211, 1.1.1.35). Catalysed by 3-hydroxyacyl-CoA dehydrogenase: HADH; enoyl-CoA hydratase / 3-hydroxyacyl-CoA dehydrogenase / 3,2-trans-enoyl-CoA isomerase: EHHADH; enoyl-CoA hydratase / long-chain 3-hydroxyacyl-CoA dehydrogenase: HADHA.
8. 3-Oxotetradecanoyl-CoA <=> Lauroyl-CoA + Acetyl-CoA. Lauroyl-CoA + Acetyl-CoA <=> CoA + 3-Oxotetradecanoyl-CoA (R03858, EC 2.3.1.16). Catalysed by acetyl-CoA acyltransferase 2: ACAA2; acetyl-CoA acyltransferase: HADHB; acetyl-CoA acyltransferase 1: ACAA1.
9. Lauroyl-CoA => 2-trans-Dodecenoyl-CoA. Lauroyl-CoA + FAD <=> 2-trans-Dodecenoyl-CoA + FADH2 (R03857, EC 1.3.3.6, 1.3.8.7, 1.3.8.8). Catalysed by acyl-CoA oxidase: ACOX3, ACOX1; acyl-CoA dehydrogenase: ACADM; long-chain-acyl-CoA dehydrogenase: ACADL.
10. 2-trans-Dodecenoyl-CoA <=> (S)-3-Hydroxydodecanoyl-CoA. (S)-3-Hydroxydodecanoyl-CoA <=> 2-trans-Dodecenoyl-CoA + H2O (R04170, EC 4.2.1.17). Catalysed by enoyl-CoA hydratase: ECHS1; enoyl-CoA hydratase / 3-hydroxyacyl-CoA dehydrogenase / 3,2-trans-enoyl-CoA isomerase: EHHADH; enoyl-CoA hydratase / long-chain 3-hydroxyacyl-CoA dehydrogenase: HADHA.
11. (S)-3-Hydroxydodecanoyl-CoA <=> 3-Oxododecanoyl-CoA. (S)-3-Hydroxydodecanoyl-CoA + NAD+ <=> 3-Oxododecanoyl-CoA + NADH + H+ (R04741, EC 1.1.1.211, 1.1.1.35). Catalysed by 3-hydroxyacyl-CoA dehydrogenase: HADH; enoyl-CoA hydratase / 3-hydroxyacyl-CoA dehydrogenase / 3,2-trans-enoyl-CoA isomerase: EHHADH; enoyl-CoA hydratase / long-chain 3-hydroxyacyl-CoA dehydrogenase: HADHA.
12. 3-Oxododecanoyl-CoA <=> Decanoyl-CoA + Acetyl-CoA. Decanoyl-CoA + Acetyl-CoA <=> CoA + 3-Oxododecanoyl-CoA (R04742, EC 2.3.1.16). Catalysed by acetyl-CoA acyltransferase 2: ACAA2; acetyl-CoA acyltransferase: HADHB; acetyl-CoA acyltransferase 1: ACAA1.
13. Decanoyl-CoA => trans-Dec-2-enoyl-CoA. Decanoyl-CoA + FAD <=> trans-Dec-2-enoyl-CoA + FADH2 (R04754, EC 1.3.3.6, 1.3.8.7, 1.3.8.8). Catalysed by acyl-CoA oxidase: ACOX3, ACOX1; acyl-CoA dehydrogenase: ACADM; long-chain-acyl-CoA dehydrogenase: ACADL.
14. trans-Dec-2-enoyl-CoA <=> (S)-Hydroxydecanoyl-CoA. (S)-Hydroxydecanoyl-CoA <=> trans-Dec-2-enoyl-CoA + H2O (R04744, EC 4.2.1.17). Catalysed by enoyl-CoA hydratase: ECHS1; enoyl-CoA hydratase / 3-hydroxyacyl-CoA dehydrogenase / 3,2-trans-enoyl-CoA isomerase: EHHADH; enoyl-CoA hydratase / long-chain 3-hydroxyacyl-CoA dehydrogenase: HADHA.
15. (S)-Hydroxydecanoyl-CoA <=> 3-Oxodecanoyl-CoA. (S)-Hydroxydecanoyl-CoA + NAD+ <=> 3-Oxodecanoyl-CoA + NADH + H+ (R04743, EC 1.1.1.211, 1.1.1.35). Catalysed by 3-hydroxyacyl-CoA dehydrogenase: HADH; enoyl-CoA hydratase / 3-hydroxyacyl-CoA dehydrogenase / 3,2-trans-enoyl-CoA isomerase: EHHADH; enoyl-CoA hydratase / long-chain 3-hydroxyacyl-CoA dehydrogenase: HADHA.
16. 3-Oxodecanoyl-CoA <=> Octanoyl-CoA + Acetyl-CoA. Octanoyl-CoA + Acetyl-CoA <=> CoA + 3-Oxodecanoyl-CoA (R03778, EC 2.3.1.16). Catalysed by acetyl-CoA acyltransferase 2: ACAA2; acetyl-CoA acyltransferase: HADHB; acetyl-CoA acyltransferase 1: ACAA1.
17. Octanoyl-CoA => trans-Oct-2-enoyl-CoA. Octanoyl-CoA + FAD <=> trans-Oct-2-enoyl-CoA + FADH2 (R03777, EC 1.3.3.6, 1.3.8.7, 1.3.8.8). Catalysed by acyl-CoA oxidase: ACOX3, ACOX1; acyl-CoA dehydrogenase: ACADM; long-chain-acyl-CoA dehydrogenase: ACADL.
18. trans-Oct-2-enoyl-CoA <=> (S)-3-Hydroxyoctanoyl-CoA. (S)-3-Hydroxyoctanoyl-CoA <=> trans-Oct-2-enoyl-CoA + H2O (R04746, EC 4.2.1.17). Catalysed by enoyl-CoA hydratase: ECHS1; enoyl-CoA hydratase / 3-hydroxyacyl-CoA dehydrogenase / 3,2-trans-enoyl-CoA isomerase: EHHADH; enoyl-CoA hydratase / long-chain 3-hydroxyacyl-CoA dehydrogenase: HADHA.
19. (S)-3-Hydroxyoctanoyl-CoA <=> 3-Oxooctanoyl-CoA. (S)-3-Hydroxyoctanoyl-CoA + NAD+ <=> 3-Oxooctanoyl-CoA + NADH + H+ (R04745, EC 1.1.1.211, 1.1.1.35). Catalysed by 3-hydroxyacyl-CoA dehydrogenase: HADH; enoyl-CoA hydratase / 3-hydroxyacyl-CoA dehydrogenase / 3,2-trans-enoyl-CoA isomerase: EHHADH; enoyl-CoA hydratase / long-chain 3-hydroxyacyl-CoA dehydrogenase: HADHA.
20. 3-Oxooctanoyl-CoA <=> Hexanoyl-CoA + Acetyl-CoA. Hexanoyl-CoA + Acetyl-CoA <=> CoA + 3-Oxooctanoyl-CoA (R04747, EC 2.3.1.16). Catalysed by acetyl-CoA acyltransferase 2: ACAA2; acetyl-CoA acyltransferase: HADHB; acetyl-CoA acyltransferase 1: ACAA1.
21. Hexanoyl-CoA => trans-Hex-2-enoyl-CoA. Hexanoyl-CoA + FAD <=> trans-Hex-2-enoyl-CoA + FADH2 (R04751, EC 1.3.3.6, 1.3.8.1, 1.3.8.5, 1.3.8.7, 1.3.8.8). Catalysed by acyl-CoA oxidase: ACOX3, ACOX1; butyryl-CoA dehydrogenase: ACADS (101049174); acyl-CoA dehydrogenase: ACADM; long-chain-acyl-CoA dehydrogenase: ACADL; short-chain 2-methylacyl-CoA dehydrogenase: ACADSB (101028121).
22. trans-Hex-2-enoyl-CoA <=> (S)-Hydroxyhexanoyl-CoA. (S)-Hydroxyhexanoyl-CoA <=> trans-Hex-2-enoyl-CoA + H2O (R04749, EC 4.2.1.17). Catalysed by enoyl-CoA hydratase: ECHS1; enoyl-CoA hydratase / 3-hydroxyacyl-CoA dehydrogenase / 3,2-trans-enoyl-CoA isomerase: EHHADH; enoyl-CoA hydratase / long-chain 3-hydroxyacyl-CoA dehydrogenase: HADHA.
23. (S)-Hydroxyhexanoyl-CoA <=> 3-Oxohexanoyl-CoA. (S)-Hydroxyhexanoyl-CoA + NAD+ <=> 3-Oxohexanoyl-CoA + NADH + H+ (R04748, EC 1.1.1.211, 1.1.1.35). Catalysed by 3-hydroxyacyl-CoA dehydrogenase: HADH; enoyl-CoA hydratase / 3-hydroxyacyl-CoA dehydrogenase / 3,2-trans-enoyl-CoA isomerase: EHHADH; enoyl-CoA hydratase / long-chain 3-hydroxyacyl-CoA dehydrogenase: HADHA.
